GCF_001718855.1 (allons42/eBiota): Sulfur metabolism
Organism: an organism or community that the file does not name
5 reactions and 5 genes.
The model file names no subsystems; reactions are grouped by the subsystem or pathway that their identifiers have in BiGG, VMH, KEGG or MetaCyc, so a group may be only a fragment of its pathway.

reaction | equation | compartment | EC | gene rule | PMID
APSR: Adenosine 5'-phosphosulfate reductase; | Adenosine 5'-phosphosulfate + Reduced thioredoxin => AMP + 2 H+ + Sulfite + Oxidized thioredoxin | cytosol | 1.8.4.10 | WP_069270470.1 | -
SULRi: Sulfite reductase (NADPH2) | 5 H+ + 3 Nicotinamide adenine dinucleotide phosphate - reduced + Sulfite => 3 H2O + Hydrogen sulfide + 3 Nicotinamide adenine dinucleotide phosphate | cytosol | 1.8.1.2 | WP_042586103.1 and WP_069269453.1 | -
FDMOtau: FMNH2 dependent monooxygenase | Reduced FMN + O2 + Taurine => Aminoacetaldehyde + FMN + H+ + H2O + Sulfite | cytosol | - | WP_059954070.1 | -
ALDD31: Aminoacetaldehyde oxidation | Aminoacetaldehyde + H2O + Nicotinamide adenine dinucleotide => Glycine + 2 H+ + Nicotinamide adenine dinucleotide - reduced | cytosol | - | WP_042586728.1 | -
MSULR: Metanesulfonate reductase  NADPH2 | 3 H2O + 3 Nicotinamide adenine dinucleotide phosphate + Methanethiol <=> 4 H+ + Methanesulfonate + 3 Nicotinamide adenine dinucleotide phosphate - reduced | cytosol | 1.8.2.2 | - | -